BiGGr 562_11317: Alternate Carbon Metabolism (part 1 of 2)
Organism: Escherichia coli (genome 562.11317)
233 reactions and 207 genes.
The model file names no subsystems; reactions are grouped by the subsystem or pathway that their identifiers have in BiGG, VMH, KEGG or MetaCyc, so a group may be only a fragment of its pathway.

- alpha-D-ribose 1-phosphate(2-) <=> D-ribofuranose 5-phosphate(2-) in the cytosol. phosphopentomutase (EC 5.4.2, 5.4.2.2, 5.4.2.7), encoded by MMJEMHGJ_04095.
- water + D-ribofuranose 5-phosphate(2-) => hydrogenphosphate + D-ribofuranose in the cytosol. ribose 5-phosphate phosphatase, encoded by MMJEMHGJ_03280 or MMJEMHGJ_01387 or MMJEMHGJ_03437 or MMJEMHGJ_01734 or MMJEMHGJ_00372.
- ATP(4-) + D-ribofuranose => ADP(3-) + hydron + D-ribofuranose 5-phosphate(2-) in the cytosol. ribokinase (EC 2.7.1.15), encoded by MMJEMHGJ_00315.
- ADP(3-) + propanoyl phosphate(2-) <=> ATP(4-) + propionate in the cytosol. Propionate kinase (EC 2.7.2.15), encoded by MMJEMHGJ_00963.
- ATP(4-) + D-xylulose => ADP(3-) + hydron + D-xylulose 5-phosphate(2-) in the cytosol. xylulokinase (EC 2.7.1.17), encoded by MMJEMHGJ_04001 or MMJEMHGJ_00513 or MMJEMHGJ_01940.
- ATP(4-) + alpha-D-galactose <=> ADP(3-) + alpha-D-galactose 1-phosphate(2-) + hydron in the cytosol. galactokinase (EC 2.7.1.6), encoded by MMJEMHGJ_03347.
- alpha-D-galactose 1-phosphate(2-) + UDP-alpha-D-glucose(2-) <=> D-glucopyranose 1-phosphate(2-) + UDP-alpha-D-galactose(2-) in the cytosol. UDPglucose--hexose-1-phosphate uridylyltransferase (EC 2.7.7.12), encoded by MMJEMHGJ_03346.
- D-glucopyranose 1-phosphate(2-) <=> D-glucopyranose 6-phosphate(2-) in the cytosol. phosphoglucomutase (EC 5.4.2.2, 5.4.2.5, 5.4.2.8), encoded by MMJEMHGJ_01387 or MMJEMHGJ_03423 or MMJEMHGJ_02720.
- D-glucopyranose 6-phosphate(2-) + UDP-alpha-D-glucose(2-) => hydron + alpha,alpha-trehalose 6-phosphate(2-) + UDP(3-) in the cytosol. alpha,alpha-trehalose-phosphate synthase (UDP-forming) (EC 2.4.1.15), encoded by MMJEMHGJ_02172.
- trans-cinnamate + hydron + NADH(2-) + dioxygen => (E)-3-[(5S,6R)-5,6-dihydroxycyclohexa-1,3-dienyl]acrylate + NAD(1-) in the cytosol. Cinnamate dioxygenase (EC 1.14.12.19), encoded by MMJEMHGJ_01502 and MMJEMHGJ_01506 and MMJEMHGJ_01504 and MMJEMHGJ_01505.
- (E)-3-[(5S,6R)-5,6-dihydroxycyclohexa-1,3-dienyl]acrylate + NAD(1-) => trans-caffeate + hydron + NADH(2-) in the cytosol. 2,3-dihydroxycinnamate dehydrogenase (EC 1.3.1.87), encoded by MMJEMHGJ_01503.
- trans-caffeate + dioxygen => hydron + 2-hydroxy-6-oxonona-2,4,7-trienedioate in the cytosol. 2,3-dihydroxycinnamate 1,2-dioxygenase (EC 1.13.11.16), encoded by MMJEMHGJ_03744.
- hydron + (S)-lactaldehyde + NADH(2-) <=> (S)-propane-1,2-diol + NAD(1-) in the cytosol. lacaldehyde reductase (S-propane-1,2-diol forming) (EC 1.1.1.77), encoded by MMJEMHGJ_01270.
- butanal + water + NAD(1-) => butyrate + 2 hydron + NADH(2-) in the cytosol. aldehyde dehydrogenase (butanal, NAD), no gene assigned.
- acetyl-CoA(4-) + butyrate => acetate + butyryl-CoA(4-) in the cytosol. Acetyl-CoA:butyrate-CoA transferase (EC 2.8.3.8), encoded by MMJEMHGJ_01808 and MMJEMHGJ_01809.
- D-glyceraldehyde + hydron + NADH(2-) <=> glycerol + NAD(1-) in the cytosol. alcohol dehydrogenase (glycerol) (EC 1.1.1.21, 1.1.1.72), encoded by MMJEMHGJ_02597 or MMJEMHGJ_02803.
- ATP(4-) + glycerol => ADP(3-) + sn-glycerol 3-phosphate(2-) + hydron in the cytosol. glycerol kinase (EC 2.7.1.30), encoded by MMJEMHGJ_00144.
- sn-glycerol 3-phosphate(2-) + water => glycerol + hydrogenphosphate in the cytosol. glycerol-3-phosphatase (EC 3.1.3.2, 3.1.3.21), encoded by MMJEMHGJ_03280 or MMJEMHGJ_03437.
- glycerol + NAD(1-) => dihydroxyacetone + hydron + NADH(2-) in the cytosol. Glycerol dehydrogenase (EC 1.1.1.6), encoded by MMJEMHGJ_00125.
- dihydroxyacetone + phosphonatoenolpyruvate => glycerone phosphate(2-) + pyruvate in the cytosol. Dihydroxyacetone phosphotransferase (EC 2.7.1.121), encoded by MMJEMHGJ_02847 and MMJEMHGJ_02849 and MMJEMHGJ_01623 and MMJEMHGJ_01624 and MMJEMHGJ_02848.
- L-rhamnulose 1-phosphate(2-) <=> glycerone phosphate(2-) + (S)-lactaldehyde in the cytosol. Rhamnulose-1-phosphate aldolase (EC 4.1.2.19), encoded by MMJEMHGJ_00167.
- D-tagatofuranose 1,6-bisphosphate(4-) <=> glycerone phosphate(2-) + glyceraldehyde 3-phosphate(2-) in the cytosol. Tagatose-bisphosphate aldolase (EC 4.1.2.40), encoded by MMJEMHGJ_00949 and MMJEMHGJ_00941.
- sn-glycerol 3-phosphate(2-) + NADP(3-) <=> glycerone phosphate(2-) + hydron + NADPH(4-) in the cytosol. glycerol-3-phosphate dehydrogenase (NADP) (EC 1.1.1.94), encoded by MMJEMHGJ_00467.
- L-fuculose 1-phosphate(2-) <=> glycerone phosphate(2-) + (S)-lactaldehyde in the cytosol. L-fuculose 1-phosphate aldolase (EC 4.1.2.17), encoded by MMJEMHGJ_01337 or MMJEMHGJ_01269.
- glycerone phosphate(2-) + water => dihydroxyacetone + hydrogenphosphate in the cytosol. alkaline phosphatase (EC 3.1.3, 3.1.3.1, 3.1.3.2), encoded by MMJEMHGJ_01387.
- water + (S)-lactaldehyde + NAD(1-) => 2 hydron + (S)-lactate + NADH(2-) in the cytosol. lactaldehyde dehydrogenase (EC 1.2.1.22), encoded by MMJEMHGJ_02666.
- NAD(1-) + D-glucitol 6-phosphate(2-) <=> beta-D-fructofuranose 6-phosphate(2-) + hydron + NADH(2-) in the cytosol. sorbitol-6-phosphate dehydrogenase (EC 1.1.1.140), encoded by MMJEMHGJ_01371.
- alpha-D-mannose 6-phosphate(2-) <=> beta-D-fructofuranose 6-phosphate(2-) in the cytosol. mannose-6-phosphate isomerase (EC 5.3.1.8), encoded by MMJEMHGJ_02463.
- D-mannitol 1-phosphate(2-) + NAD(1-) <=> beta-D-fructofuranose 6-phosphate(2-) + hydron + NADH(2-) in the cytosol. mannitol-1-phosphate 5-dehydrogenase (EC 1.1.1.17), encoded by MMJEMHGJ_00476.
- beta-D-fructofuranose 6-phosphate(2-) + water => beta-D-fructofuranose + hydrogenphosphate in the cytosol. D-fructose 6-phosphate phosphatase, encoded by MMJEMHGJ_03280 or MMJEMHGJ_00372 or MMJEMHGJ_01387 or MMJEMHGJ_01734 or MMJEMHGJ_00245.
- D-glucopyranose <=> beta-D-fructofuranose in the cytosol. xylose isomerase (EC 5.3.1.5), encoded by MMJEMHGJ_00512.
- ATP(4-) + beta-D-fructofuranose => ADP(3-) + beta-D-fructofuranose 6-phosphate(2-) + hydron in the cytosol. hexokinase (D-fructose:ATP) (EC 2.7.1.1, 2.7.1.4), encoded by MMJEMHGJ_03705.
- D-psicose 6-phosphate(2-) <=> beta-D-fructofuranose 6-phosphate(2-) in the cytosol. Allulose 6-phosphate epimerase (EC 5.1.3, 5.1.3.-), encoded by MMJEMHGJ_04402.
- D-mannonate + NAD(1-) <=> D-fructofuranuronate + hydron + NADH(2-) in the cytosol. Mannonate oxidoreductase (EC 1.1.1.57), encoded by MMJEMHGJ_02530 and MMJEMHGJ_01939.
- D-glucopyranuronate <=> D-fructofuranuronate in the cytosol. glucuronate isomerase (D-glucuronate) (EC 5.3.1.12), encoded by MMJEMHGJ_00986.
- D-altronate + NAD(1-) <=> hydron + NADH(2-) + D-tagaturonate in the cytosol. tagaturonate reductase (EC 1.1.1.58), encoded by MMJEMHGJ_02552.
- 2-dehydro-L-idonate + hydron + NADH(2-) => L-idonate + NAD(1-) in the cytosol. 2-dehydro-L-gulonate reductase (NADH), encoded by MMJEMHGJ_00526.
- 5-dehydro-D-gluconate + hydron + NADH(2-) <=> L-idonate + NAD(1-) in the cytosol. L-idonate 5-dehydrogenase (EC 1.1.1.264, 1.1.1.366), encoded by GAP.
- 3-(cis-5,6-dihydroxycyclohexa-1,3-dienyl)propanoate + NAD(1-) => 3-(2,3-dihydroxyphenyl)propanoate + hydron + NADH(2-) in the cytosol. 2,3-dihydroxyphenylpropionate dehydrogenase (EC 1.3.1.87), encoded by MMJEMHGJ_01503.
- 3-(2,3-dihydroxyphenyl)propanoate + dioxygen => hydron + 2-hydroxy-6-oxonona-2,4-dienedioate in the cytosol. 2,3-dihydroxypheylpropionate 1,2-dioxygenase (EC 1.13.11.16), encoded by MMJEMHGJ_03744.
- 2,5-didehydro-D-gluconate + hydron + NADPH(4-) => 5-dehydro-D-gluconate + NADP(3-) in the cytosol. 2,5-diketo-D-gluconate reductase (NADPH) (EC 1.1.1, 1.1.1.215), encoded by MMJEMHGJ_00526.
- D-gluconate + NAD(1-) <=> 5-dehydro-D-gluconate + hydron + NADH(2-) in the cytosol. 5-keto-D-gluconate 5-reductase, encoded by MMJEMHGJ_01226.
- 5-dehydro-D-gluconate + hydron + NADPH(4-) => L-idonate + NADP(3-) in the cytosol. L-indonate 5-dehydrogenase (NADP) (EC 1.1.1.264), encoded by GAP.
- acetaldehyde + water + NADP(3-) => acetate + 2 hydron + NADPH(4-) in the cytosol. aldehyde dehydrogenase (acetaldehyde, NADP) (EC 1.2.1.-, 1.2.1.4, 1.2.1.5), encoded by MMJEMHGJ_00488 or MMJEMHGJ_01063 or MMJEMHGJ_01069 or MMJEMHGJ_03608 or MMJEMHGJ_04220.
- 2-dehydro-L-idonate + hydron + NADPH(4-) => L-idonate + NADP(3-) in the cytosol. 2-dehydro-L-gulonate reductase (NADPH), encoded by MMJEMHGJ_00526.
- gamma-glutamyl-gamma-aminobutyraldehyde + water + NADP(3-) <=> 4-(L-gamma-glutamylamino)butanoate + 2 hydron + NADPH(4-) in the cytosol. gamma-glutamyl-gamma aminobutyric acid dehydrogenase (EC 1.2.1.-), encoded by MMJEMHGJ_02737.
- 4-(L-gamma-glutamylamino)butanoate + water => gamma-aminobutyric acid + L-glutamate(1-) in the cytosol. gamma-glutamyl-gamma-aminobutyric acid hydrolase (EC 3.5.1.94), encoded by MMJEMHGJ_02739.
- ATP(4-) + L-glutamate(1-) + 1,4-butanediammonium => ADP(3-) + gamma-L-glutamylputrescinium(1+) + hydron + hydrogenphosphate in the cytosol. gamma glutamyl putrescine synthase (EC 6.3.1.11), encoded by MMJEMHGJ_02740.
- gamma-L-glutamylputrescinium(1+) + water + dioxygen => gamma-glutamyl-gamma-aminobutyraldehyde + hydrogen peroxide + ammonium in the cytosol. gamma glutamyl putrescine oxidase, encoded by MMJEMHGJ_02736.
- hydron + 3-hydroxypyruvate + NADPH(4-) => D-glycerate + NADP(3-) in the cytosol. Hydroxypyruvate reductase (NADPH) (EC 1.1.1, 1.1.1.79, 1.1.1.81), encoded by MMJEMHGJ_03019 or MMJEMHGJ_00526.
- 2-hydroxy-3-oxopropanoate + hydron + NADH(2-) <=> D-glycerate + NAD(1-) in the cytosol. tartronate semialdehyde reductase (EC 1.1.1, 1.1.1.60), encoded by MMJEMHGJ_03591 or MMJEMHGJ_00956.
- NAD(1-) + (-)-ureidoglycolate => hydron + NADH(2-) + oxalurate in the cytosol. ureidoglycolate dehydrogenase (EC 1.1.1.154, 1.1.1.350), encoded by MMJEMHGJ_03584.
- 3-dehydro-L-gulonate 6-phosphate + hydron => carbon dioxide + L-xylulose 5-phosphate(2-) in the cytosol. 3-keto-L-gulonate 6-phosphate decarboxylase (EC 4.1.1.85), encoded by MMJEMHGJ_04288 or MMJEMHGJ_00496.
- L-xylulose 5-phosphate(2-) => L-ribulose 5-phosphate(2-) in the cytosol. L-xylulose 5-phosphate 3-epimerase (EC 5.-.-.-, 5.1.3.22), encoded by MMJEMHGJ_04287 or MMJEMHGJ_00495.
- L-ribulose 5-phosphate(2-) <=> D-xylulose 5-phosphate(2-) in the cytosol. L-ribulose-phosphate 4-epimerase (EC 5.1.3.4), encoded by MMJEMHGJ_04003 or MMJEMHGJ_04286 or MMJEMHGJ_00494.
- 2,3-diketogulonate + hydron + NADH(2-) => 3-dehydro-L-gulonate + NAD(1-) in the cytosol. 2,3 dioxo-L-gulonate reductase (EC 1.1.1.130), encoded by MMJEMHGJ_00502.
- 3-dehydro-L-gulonate + ATP(4-) => 3-dehydro-L-gulonate 6-phosphate + ADP(3-) + hydron in the cytosol. 3-keto-L-gulonate kinase (EC 2.7.1.53), encoded by MMJEMHGJ_00497.
- 2,5-didehydro-D-gluconate + hydron + NADPH(4-) => 2-dehydro-L-idonate + NADP(3-) in the cytosol. 2,5-diketo-D-gluconate reductase, encoded by MMJEMHGJ_01062 or MMJEMHGJ_03858.
- 2-dehydro-L-idonate + hydron + NADH(2-) => D-gluconate + NAD(1-) in the cytosol. 2-Dehydro-L-gulonate reductase to gluconate (NADH), encoded by MMJEMHGJ_00526.
- ATP(4-) + D-gluconate => 6-phosphonatooxy-D-gluconate + ADP(3-) + hydron in the cytosol. gluconokinase (EC 2.7.1.12), encoded by MMJEMHGJ_00645.
- 6-phosphonatooxy-D-gluconate + water => D-gluconate + hydrogenphosphate in the cytosol. Phosphogluconate phosphatase, encoded by MMJEMHGJ_00355 or MMJEMHGJ_01387.
- 3-(3-hydroxyphenyl)propanoate + hydron + NADH(2-) + dioxygen => 3-(2,3-dihydroxyphenyl)propanoate + water + NAD(1-) in the cytosol. 3-(3-hydroxy-phenyl)propionate hydroxylase (EC 1.14.13.127), encoded by MMJEMHGJ_03745.
- (R)-malate(2-) + NAD(1-) => carbon dioxide + NADH(2-) + pyruvate in the cytosol. malate decarboxylating oxidoreductase (decarboxylating) (EC 1.1.1.83), encoded by MMJEMHGJ_02270.
- hydron + 3-hydroxypyruvate + NADH(2-) => D-glycerate + NAD(1-) in the cytosol. Hydroxypyruvate reductase (NADH) (EC 1.1.1.26, 1.1.1.29, 1.1.1.81), encoded by MMJEMHGJ_03019 or MMJEMHGJ_00526.
- L-galactonate + NAD(1-) => hydron + NADH(2-) + D-tagaturonate in the cytosol. L-galactonate oxidoreductase (EC 1.1.1.), encoded by MMJEMHGJ_04122.
- hydron + NADH(2-) + dioxygen + 3-phenylpropionate => 3-(cis-5,6-dihydroxycyclohexa-1,3-dienyl)propanoate + NAD(1-) in the cytosol. Phenylpropanoate Dioxygenase (EC 1.14.12.19), encoded by MMJEMHGJ_01502 and MMJEMHGJ_01506 and MMJEMHGJ_01504 and MMJEMHGJ_01505.
- Cholate c + NAD(1-) => 3alpha,12alpha-dihydroxy-7-oxo-5beta-cholanate + hydron + NADH(2-) in the cytosol. 7-?-hydroxysteroid dehydrogenase, encoded by MMJEMHGJ_02456.
- trans-3-coumarate + hydron + NADH(2-) + dioxygen => trans-caffeate + water + NAD(1-) in the cytosol. 3-hydroxycinnamate hydroxylase (EC 1.14.13.127), encoded by MMJEMHGJ_03745.
- 3-hydroxypropanal + water + NAD(1-) => 3-hydroxypropionate + 2 hydron + NADH(2-) in the cytosol. 3-Hydroxypropanal Dehydrogenase, encoded by MMJEMHGJ_02737.
- hydron + (R)-lactaldehyde + NADPH(4-) => (R)-propane-1,2-diol + NADP(3-) in the cytosol. Propane-1,2-diol:NADP+ 1-oxidoreductase (EC 1.1.1), encoded by MMJEMHGJ_03766.
- water + NADP(3-) + propanal => 2 hydron + NADPH(4-) + propionate in the cytosol. aldehyde dehydrogenase (propanal, NADP), encoded by MMJEMHGJ_00488 or MMJEMHGJ_04220 or MMJEMHGJ_01063.
- hydron + (S)-methylmalonyl-CoA(5-) => carbon dioxide + propionyl-CoA(4-) in the cytosol. Methylmalonyl-CoA decarboxylase (EC 4.1.1.41, 4.1.1.9), encoded by MMJEMHGJ_01138.
- propionyl-CoA(4-) + succinate(2-) => propionate + succinyl-CoA(5-) in the cytosol. Propanoyl-CoA: succinate CoA-transferase (EC 2.8.3.1), encoded by MMJEMHGJ_01137.
- ATP(4-) + coenzyme A(4-) + propionate => ADP(3-) + hydrogenphosphate + propionyl-CoA(4-) in the cytosol. acetate-CoA ligase (ADP-forming) (EC 6.2.1.13), encoded by MMJEMHGJ_04420 or MMJEMHGJ_03757.
- hydrogenphosphate + propionyl-CoA(4-) => coenzyme A(4-) + propanoyl phosphate(2-) in the cytosol. Phosphate acetyltransferase (EC 2.3.1.222, 2.3.1.8), encoded by MMJEMHGJ_01730.
- acetyl-CoA(4-) + maltose <=> 1-O-acetylmaltose + coenzyme A(4-) in the cytosol. maltose O-acetyltransferase (EC 2.3.1.79), encoded by MMJEMHGJ_03642.
- acetyl-CoA(4-) + D-glucopyranose <=> 6-O-acetyl-beta-D-glucose + coenzyme A(4-) in the cytosol. D-glucose O-acetyltransferase (EC 2.3.1.79), encoded by MMJEMHGJ_03642.
- 2-oxobutanoate + coenzyme A(4-) => formate + propionyl-CoA(4-) in the cytosol. 2-Oxobutanoate formate lyase (EC 2.3.1, 2.3.1.54), encoded by ((MMJEMHGJ_03153 and MMJEMHGJ_03152) and MMJEMHGJ_01465) or (MMJEMHGJ_03153 and MMJEMHGJ_03152) or (MMJEMHGJ_03153 and MMJEMHGJ_00964).
- formyl-CoA(4-) + oxalate(2-) <=> formate + oxalyl-CoA(5-) in the cytosol. Formyl-CoA Transferase (EC 2.8.3.16), encoded by MMJEMHGJ_01665.
- hydron + oxalyl-CoA(5-) => carbon dioxide + formyl-CoA(4-) in the cytosol. Oxalyl-CoA decarboxylase (EC 4.1.1.8), encoded by MMJEMHGJ_01666.
- water + oxaloacetate(2-) + propionyl-CoA(4-) => 2-methylcitrate(3-) + coenzyme A(4-) + hydron in the cytosol. 2-methylcitrate synthase (EC 2.3.3.5), encoded by MMJEMHGJ_03759.
- 2-methylcitrate(3-) => (Z)-but-2-ene-1,2,3-tricarboxylate + water in the cytosol. 2-methylcitrate dehydratase (EC 4.2.1.79), encoded by MMJEMHGJ_03758.
- (Z)-but-2-ene-1,2,3-tricarboxylate + water <=> (2S,3R)-3-hydroxybutane-1,2,3-tricarboxylate in the cytosol. 2-methylisocitrate dehydratase (EC 4.2.1.99), encoded by MMJEMHGJ_03949.
- (2S,3R)-3-hydroxybutane-1,2,3-tricarboxylate <=> pyruvate + succinate(2-) in the cytosol. methylisocitrate lyase (EC 4.1.3.30), encoded by MMJEMHGJ_03760.
- 6-phosphonato-2-dehydro-3-deoxy-D-galactate(3-) <=> glyceraldehyde 3-phosphate(2-) + pyruvate in the cytosol. 2-dehydro-3-deoxy-6-phosphogalactonate aldolase (EC 4.1.2.21, 4.1.2.55), encoded by MMJEMHGJ_00376.
- glyceraldehyde 3-phosphate(2-) + water => D-glyceraldehyde + hydrogenphosphate in the cytosol. Glyceraldehyde-3-phosphate phosphatase, encoded by MMJEMHGJ_02343.
- 2-dehydro-3-deoxy-L-rhamnonate <=> (S)-lactaldehyde + pyruvate in the cytosol. 2-keto-3-deoxy-L-rhamnonate aldolase, encoded by MMJEMHGJ_01784.
- hydron + (S)-lactaldehyde + NADPH(4-) => (S)-propane-1,2-diol + NADP(3-) in the cytosol. lacaldehyde reductase (S-propane-1,2-diol forming), encoded by MMJEMHGJ_03766.
- 3-hydroxypropanal + hydron + NADPH(4-) <=> propane-1,3-diol + NADP(3-) in the cytosol. 1,3-propanediol dehydrogenase, encoded by MMJEMHGJ_01063.
- NADP(3-) + propionyl-CoA(4-) <=> hydron + NADPH(4-) + acryloyl-CoA(4-) in the cytosol. acrylyl-CoA reductase (EC 1.3.1.-, 1.3.1.84), encoded by MMJEMHGJ_00829.
- 2,5-didehydro-D-gluconate + hydron + NADH(2-) => 5-dehydro-D-gluconate + NAD(1-) in the cytosol. 2,5-diketo-D-gluconate reductase (NADH), encoded by MMJEMHGJ_00526.
- 5-dehydro-D-gluconate + hydron + NADPH(4-) => D-gluconate + NADP(3-) in the cytosol. 5-dehydro-D-gluconate reductase (EC 1.1.1, 1.1.1.69), encoded by GAP.
- 2-oxepin-2(3H)-ylideneacetyl-CoA(4-) + 2 water + NADP(3-) => 3-oxo-5,6-dehydrosuberyl-CoA(5-) + 2 hydron + NADPH(4-) in the cytosol. oxepin-CoA hydrolase/ 3-oxo-5,6-dehydrosuberyl-CoA semialdehyde dehydrogenase (NADP+), encoded by GAP.
- 3-oxo-5,6-dehydrosuberyl-CoA(5-) + coenzyme A(4-) => 2,3-didehydroadipoyl-CoA(5-) + acetyl-CoA(4-) in the cytosol. 3-oxo-5,6-dehydrosuberyl-CoA thiolase (EC 2.3.1.223), encoded by GAP.
- 2,3-didehydroadipoyl-CoA(5-) + water <=> (3S)-hydroxyadipyl-CoA(5-) in the cytosol. 2,3-dehydroadipyl-CoA hydratase (EC 4.2.1.17), encoded by GAP.
- (3S)-hydroxyadipyl-CoA(5-) + NAD(1-) <=> hydron + NADH(2-) + 3-oxoadipyl-CoA(5-) in the cytosol. 3-hydroxyadipyl-CoA dehydrogenase (NAD+) (EC 1.1.1.157, 1.1.1.35), encoded by GAP.
- 2-dehydro-L-idonate + hydron + NADPH(4-) => D-gluconate + NADP(3-) in the cytosol. 2-Dehydro-L-gulonate reductase to gluconate (NADPH), encoded by MMJEMHGJ_00526.
- 6,7-Dihydropteridine + 3 hydron + NADPH(4-) => 5,6,7,8-tetrahydropteridine + NADP(3-) in the cytosol. Dihydropteridine reductase, encoded by MMJEMHGJ_03551.
- 6,7-Dihydropteridine + 3 hydron + NADH(2-) => 5,6,7,8-tetrahydropteridine + NAD(1-) in the cytosol. Dihydropteridine reductase (NADH), encoded by MMJEMHGJ_03551.
- galactitol 1-phosphate(2-) + NAD(1-) <=> hydron + NADH(2-) + D-tagatopyranose 1-phosphate(2-) in the cytosol. Galactitol-1-phosphate dehydrogenase (EC 1.1.1.251, 1.1.1.), encoded by GAP.
- curcumin + hydron + NADPH(4-) => dihydrocurcumin + NADP(3-) in the cytosol. NADPH-dependent curcumin reductase, encoded by MMJEMHGJ_02631.
- dihydrocurcumin + hydron + NADPH(4-) => NADP(3-) + tetrahydrocurcumin in the cytosol. NADPH-dependent dihydrocurcumin reductase, encoded by MMJEMHGJ_02631.
- hydron + NADH(2-) + 3-sulfolactaldehyde(1-) => 3-sulfopropanediol(1-) + NAD(1-) in the cytosol. 3-sulfolactaldehyde reductase, encoded by MMJEMHGJ_00190.
- water + NAD(1-) + phenylacetaldehyde <=> 2 hydron + NADH(2-) + phenylacetate in the cytosol. aldehyde dehydrogenase (phenylacetaldehyde, NAD) (EC 1.2.1.39, 1.2.1.5), encoded by GAP.
- myo-inositol + dioxygen <=> D-glucopyranuronate + water + hydron in the cytosol. myo-Inositol:oxygen oxidoreductase (EC 1.13.99.1), encoded by MMJEMHGJ_00593.
- hydron + NADPH(4-) + dioxygen + phenylacetyl-CoA(4-) => water + NADP(3-) + 2-(1,2-epoxy-1,2-dihydrophenyl)acetyl-CoA(4-) in the cytosol. ring 1,2-phenylacetyl-CoA epoxidase (NADPH), encoded by GAP.
- 2-(1,2-epoxy-1,2-dihydrophenyl)acetyl-CoA(4-) <=> 2-oxepin-2(3H)-ylideneacetyl-CoA(4-) in the cytosol. ring 1,2-epoxyphenylacetyl-CoA isomerase (oxepin-CoA forming), encoded by GAP.
- ATP(4-) + coenzyme A(4-) + phenylacetate => adenosine 5'-monophosphate(2-) + phenylacetyl-CoA(4-) + diphosphate(3-) in the cytosol. phenylacetate-CoA ligase (EC 6.2.1.30), encoded by GAP.
- water + phenylacetyl-CoA(4-) => coenzyme A(4-) + hydron + phenylacetate in the cytosol. phenylacetyl-CoA thioesterase, encoded by GAP.
- coenzyme A(4-) + 3-oxoadipyl-CoA(5-) => acetyl-CoA(4-) + succinyl-CoA(5-) in the cytosol. 3-oxoadipyl-CoA thiolase (EC 2.3.1.16, 2.3.1.174), encoded by GAP.
- acetoacetate + acetyl-CoA(4-) => acetoacetyl-CoA(4-) + acetate in the cytosol. acetyl-CoA:acetoacetyl-CoA transferase (EC 2.8.3.8, 2.8.3.9), encoded by (MMJEMHGJ_01808 and MMJEMHGJ_01809) or MMJEMHGJ_02377.
- acetyl-CoA(4-) + hexanoate => acetate + hexanoyl-CoA(4-) in the cytosol. Acetyl-CoA:hexanoate-CoA transferase (EC 2.8.3.8), encoded by MMJEMHGJ_01808 and MMJEMHGJ_01809.